miBC2022_Adlercreutzia_aquisgranensis_DSM108611-draft (thh32/MiMiC2): fatty acid biosynthesis initiation (type I)
Organism: an organism or community that the file does not name
35 reactions and 3 genes.

- ATP + Acetyl-CoA + H2CO3 → H+ + ADP + Phosphate + Malonyl-CoA in the cytosol. Acetyl-CoA:carbon-dioxide ligase (ADP-forming) (EC 6.4.1.2), encoded by NODE_20_length_14967_cov_396.822968_5312_3972.
- Malonyl-CoA + ACP → CoA + Malonyl-acyl-carrierprotein- in the cytosol. Malonyl-CoA:[acyl-carrier-protein] S-malonyltransferase (EC 2.3.1.86), encoded by NODE_2_length_231501_cov_405.541759_181802_183490 or NODE_3_length_224018_cov_390.624977_219546_221111.
- H+ + Octanoyl-ACP + Malonyl-acyl-carrierprotein- → CO2 + 3-oxodecanoyl-acp + ACP in the cytosol. Octanoyl-[acyl-carrier protein]:malonyl-[acyl-carrier-protein] C-acyltransferase (decarboxylating) (EC 2.3.1.86), encoded by NODE_2_length_231501_cov_405.541759_181802_183490 or NODE_3_length_224018_cov_390.624977_219546_221111.
- H+ + NADPH + 3-oxodecanoyl-acp → NADP + (R)-3-Hydroxydecanoyl-[acyl-carrier protein] in the cytosol. (3R)-3-Hydroxydecanoyl-[acyl-carrier-protein]:NADP+ oxidoreductase (EC 2.3.1.86), encoded by NODE_2_length_231501_cov_405.541759_181802_183490 or NODE_3_length_224018_cov_390.624977_219546_221111.
- (R)-3-Hydroxydecanoyl-[acyl-carrier protein] ⇌ H2O + (2E)-Decenoyl-[acp] in the cytosol. (3R)-3-Hydroxybutanoyl-[acyl-carrier-protein] hydro-lyase (EC 2.3.1.86), encoded by NODE_2_length_231501_cov_405.541759_181802_183490 or NODE_3_length_224018_cov_390.624977_219546_221111.
- H+ + NADH + (2E)-Decenoyl-[acp] → NAD + Decanoyl-ACP in the cytosol. Decanoyl-[acyl-carrier protein]:malonyl-CoA C-acyltransferase(decarboxylating, oxoacyl- and enoyl-reducing) (EC 2.3.1.86), encoded by NODE_2_length_231501_cov_405.541759_181802_183490 or NODE_3_length_224018_cov_390.624977_219546_221111.
- H+ + Decanoyl-ACP + Malonyl-acyl-carrierprotein- → CO2 + 3-oxododecanoyl-acp + ACP in the cytosol. Decanoyl-[acyl-carrier protein]:malonyl-[acyl-carrier-protein] C-acyltransferase (decarboxylating) (EC 2.3.1.86), encoded by NODE_2_length_231501_cov_405.541759_181802_183490 or NODE_3_length_224018_cov_390.624977_219546_221111.
- NADP + D-3-Hydroxydodecanoyl-[acp] ⇌ H+ + NADPH + 3-oxododecanoyl-acp in the cytosol. (3R)-3-Hydroxydodecanoyl-[acyl-carrier-protein]:NADP+ oxidoreductase (EC 2.3.1.86), encoded by NODE_2_length_231501_cov_405.541759_181802_183490 or NODE_3_length_224018_cov_390.624977_219546_221111.
- Acetyl-CoA + ACP ⇌ CoA + Acetyl-ACP in the cytosol. acetyl-CoA:[acyl-carrier-protein] S-acetyltransferase (EC 2.3.1.86), encoded by NODE_2_length_231501_cov_405.541759_181802_183490 or NODE_3_length_224018_cov_390.624977_219546_221111.
- H+ + Malonyl-acyl-carrierprotein- + Acetyl-ACP → CO2 + Acetoacetyl-ACP + ACP in the cytosol. Acyl-[acyl-carrier-protein]:malonyl-[acyl-carrier-protein] C-acyltransferase (decarboxylating) (EC 2.3.1.86), encoded by NODE_2_length_231501_cov_405.541759_181802_183490 or NODE_3_length_224018_cov_390.624977_219546_221111.
- NADP + (R)-3-Hydroxybutanoyl-[acyl-carrier protein] ⇌ H+ + NADPH + Acetoacetyl-ACP in the cytosol. (3R)-3-Hydroxybutanoyl-[acyl-carrier protein]:NADP+ oxidoreductase (EC 2.3.1.86), encoded by NODE_2_length_231501_cov_405.541759_181802_183490 or NODE_3_length_224018_cov_390.624977_219546_221111.
- H+ + NADPH + (2E)-Decenoyl-[acp] → NADP + Decanoyl-ACP in the cytosol. Decanoyl-[acyl-carrier protein]:malonyl-CoA C-acyltransferase(decarboxylating, oxoacyl- and enoyl-reducing and thioester-hydrolysing) (EC 2.3.1.86, 2.3.1.85), encoded by NODE_2_length_231501_cov_405.541759_181802_183490 or NODE_3_length_224018_cov_390.624977_219546_221111.
- H+ + Myristoyl-ACP + Malonyl-acyl-carrierprotein- → CO2 + 3-oxohexadecanoyl-acp + ACP in the cytosol. Tetradecanoyl-[acyl-carrier protein]:malonyl-[acyl-carrier-protein] C-acyltransferase (decarboxylating) (EC 2.3.1.86), encoded by NODE_2_length_231501_cov_405.541759_181802_183490 or NODE_3_length_224018_cov_390.624977_219546_221111.
- NADP + R-3-hydroxypalmitoyl-acyl-carrierprotein- ⇌ H+ + NADPH + 3-oxohexadecanoyl-acp in the cytosol. (3R)-3-Hydroxypalmitoyl-[acyl-carrier-protein]:NADP+ oxidoreductase (EC 2.3.1.86), encoded by NODE_2_length_231501_cov_405.541759_181802_183490 or NODE_3_length_224018_cov_390.624977_219546_221111.
- H+ + Dodecanoyl-ACP + Malonyl-acyl-carrierprotein- → CO2 + 3-oxotetradecanoyl-acp + ACP in the cytosol. dodecanoyl-[acyl-carrier-protein]:malonyl-[acyl-carrier-protein] C-acyltransferase (decarboxylating) (EC 2.3.1.86), encoded by NODE_2_length_231501_cov_405.541759_181802_183490 or NODE_3_length_224018_cov_390.624977_219546_221111.
- NADP + HMA ⇌ H+ + NADPH + 3-oxotetradecanoyl-acp in the cytosol. (3R)-3-Hydroxytetradecanoyl-[acyl-carrier-protein]:NADP+ oxidoreductase (EC 2.3.1.86), encoded by NODE_2_length_231501_cov_405.541759_181802_183490 or NODE_3_length_224018_cov_390.624977_219546_221111.
- H+ + Butyryl-ACP + Malonyl-acyl-carrierprotein- → CO2 + 3-Oxohexanoyl-[acp] + ACP in the cytosol. butyryl-[acyl-carrier protein]:malonyl-[acyl-carrier-protein] C-acyltransferase (decarboxylating) (EC 2.3.1.86), encoded by NODE_2_length_231501_cov_405.541759_181802_183490 or NODE_3_length_224018_cov_390.624977_219546_221111.
- NADP + D-3-Hydroxyhexanoyl-[acp] ⇌ H+ + NADPH + 3-Oxohexanoyl-[acp] in the cytosol. (3R)-3-Hydroxyhexanoyl-[acyl-carrier-protein]:NADP+ oxidoreductase (EC 2.3.1.86), encoded by NODE_2_length_231501_cov_405.541759_181802_183490 or NODE_3_length_224018_cov_390.624977_219546_221111.
- H+ + Hexanoyl-ACP + Malonyl-acyl-carrierprotein- → CO2 + 3-oxooctanoyl-acp + ACP in the cytosol. hexanoyl-[acyl-carrier protein]:malonyl-[acyl-carrier-protein] C-acyltransferase (decarboxylating) (EC 2.3.1.86), encoded by NODE_2_length_231501_cov_405.541759_181802_183490 or NODE_3_length_224018_cov_390.624977_219546_221111.
- NADP + (R)-3-Hydroxyoctanoyl-[acyl-carrier protein] ⇌ H+ + NADPH + 3-oxooctanoyl-acp in the cytosol. (3R)-3-Hydroxyoctanoyl-[acyl-carrier-protein]:NADP+ oxidoreductase (EC 2.3.1.86), encoded by NODE_2_length_231501_cov_405.541759_181802_183490 or NODE_3_length_224018_cov_390.624977_219546_221111.
- H+ + NADH + But-2-enoyl-[acyl-carrier protein] → NAD + Butyryl-ACP in the cytosol. Butyryl-[acyl-carrier protein]:malonyl-CoA C-acyltransferase(decarboxylating, oxoacyl- and enoyl-reducing) (EC 2.3.1.86), encoded by NODE_2_length_231501_cov_405.541759_181802_183490 or NODE_3_length_224018_cov_390.624977_219546_221111.
- H+ + NADH + (2E)-Dodecenoyl-[acp] → NAD + Dodecanoyl-ACP in the cytosol. Dodecanoyl-[acyl-carrier protein]:malonyl-CoA C-acyltransferase(decarboxylating, oxoacyl- and enoyl-reducing) (EC 2.3.1.86), encoded by NODE_2_length_231501_cov_405.541759_181802_183490 or NODE_3_length_224018_cov_390.624977_219546_221111.
- D-3-Hydroxyhexanoyl-[acp] ⇌ H2O + (2E)-Hexenoyl-[acp] in the cytosol. (3R)-3-Hydroxybutanoyl-[acyl-carrier-protein] hydro-lyase (EC 2.3.1.86), encoded by NODE_2_length_231501_cov_405.541759_181802_183490 or NODE_3_length_224018_cov_390.624977_219546_221111.
- H+ + NADH + (2E)-Hexenoyl-[acp] → NAD + Hexanoyl-ACP in the cytosol. Hexanoyl-[acyl-carrier protein]:malonyl-CoA C-acyltransferase(decarboxylating, oxoacyl- and enoyl-reducing) (EC 2.3.1.86), encoded by NODE_2_length_231501_cov_405.541759_181802_183490 or NODE_3_length_224018_cov_390.624977_219546_221111.
- H+ + NADPH + (2E)-Hexenoyl-[acp] → NADP + Hexanoyl-ACP in the cytosol. Hexanoyl-[acyl-carrier protein]:oxoacyl- and enoyl-reducing and thioester-hydrolysing) (EC 2.3.1.86, 2.3.1.85), encoded by NODE_2_length_231501_cov_405.541759_181802_183490 or NODE_3_length_224018_cov_390.624977_219546_221111.
- R-3-hydroxypalmitoyl-acyl-carrierprotein- ⇌ H2O + (2E)-Hexadecenoyl-[acp] in the cytosol. (3R)-3-Hydroxypalmitoyl-[acyl-carrier-protein] hydro-lyase (EC 2.3.1.86), encoded by NODE_2_length_231501_cov_405.541759_181802_183490 or NODE_3_length_224018_cov_390.624977_219546_221111.
- H+ + NADH + (2E)-Hexadecenoyl-[acp] → NAD + hexadecanoyl-acp in the cytosol. Hexadecanoyl-[acyl-carrier protein]:malonyl-CoA C-acyltransferase(decarboxylating, oxoacyl- and enoyl-reducing) (EC 2.3.1.86), encoded by NODE_2_length_231501_cov_405.541759_181802_183490 or NODE_3_length_224018_cov_390.624977_219546_221111.
- H+ + NADPH + (2E)-Hexadecenoyl-[acp] → NADP + hexadecanoyl-acp in the cytosol. Hexadecanoyl-[acyl-carrier protein:malonyl-CoA C-acyltransferase(decarboxylating, oxoacyl- and enoyl-reducing and thioester-hydrolysing) (EC 2.3.1.86, 2.3.1.85), encoded by NODE_2_length_231501_cov_405.541759_181802_183490 or NODE_3_length_224018_cov_390.624977_219546_221111.
- (R)-3-Hydroxyoctanoyl-[acyl-carrier protein] → H2O + (2E)-Octenoyl-[acp] in the cytosol. (3R)-3-Hydroxybutanoyl-[acyl-carrier-protein] hydro-lyase (EC 2.3.1.86), encoded by NODE_2_length_231501_cov_405.541759_181802_183490 or NODE_3_length_224018_cov_390.624977_219546_221111.
- H+ + NADH + (2E)-Octenoyl-[acp] → NAD + Octanoyl-ACP in the cytosol. Octanoyl-[acyl-carrier protein]:malonyl-CoA C-acyltransferase(decarboxylating, oxoacyl- and enoyl-reducing) (EC 2.3.1.86), encoded by NODE_2_length_231501_cov_405.541759_181802_183490 or NODE_3_length_224018_cov_390.624977_219546_221111.
- H+ + NADPH + (2E)-Octenoyl-[acp] → NADP + Octanoyl-ACP in the cytosol. Octanoyl-[acyl-carrier protein]:malonyl-CoA C-acyltransferase(decarboxylating, oxoacyl- and enoyl-reducing and thioester-hydrolysing) (EC 2.3.1.86, 2.3.1.85), encoded by NODE_2_length_231501_cov_405.541759_181802_183490 or NODE_3_length_224018_cov_390.624977_219546_221111.
- HMA ⇌ H2O + (2E)-Tetradecenoyl-[acp] in the cytosol. (3R)-3-Hydroxypalmitoyl-[acyl-carrier-protein] hydro-lyase (EC 2.3.1.86), encoded by NODE_2_length_231501_cov_405.541759_181802_183490 or NODE_3_length_224018_cov_390.624977_219546_221111.
- H+ + NADH + (2E)-Tetradecenoyl-[acp] → NAD + Myristoyl-ACP in the cytosol. Tetradecanoyl-[acyl-carrier protein]:malonyl-CoA C-acyltransferase(decarboxylating, oxoacyl- and enoyl-reducing) (EC 2.3.1.86), encoded by NODE_2_length_231501_cov_405.541759_181802_183490 or NODE_3_length_224018_cov_390.624977_219546_221111.
- H+ + NADPH + (2E)-Tetradecenoyl-[acp] → NADP + Myristoyl-ACP in the cytosol. Tetradecanoyl-[acyl-carrier protein]:malonyl-CoA C-acyltransferase(decarboxylating, oxoacyl- and enoyl-reducing and thioester-hydrolysing) (EC 2.3.1.86, 2.3.1.85), encoded by NODE_2_length_231501_cov_405.541759_181802_183490 or NODE_3_length_224018_cov_390.624977_219546_221111.
- H+ + NADPH + (2E)-Dodecenoyl-[acp] → NADP + Dodecanoyl-ACP in the cytosol. Dodecanoyl-[acyl-carrier protein]: malonyl-CoA C-acyltransferase(decarboxylating, oxoacyl- and enoyl-reducing and thioester-hydrolysing) (EC 2.3.1.86, 2.3.1.85), encoded by NODE_2_length_231501_cov_405.541759_181802_183490 or NODE_3_length_224018_cov_390.624977_219546_221111.

Genes: NODE_20_length_14967_cov_396.822968_5312_3972, NODE_2_length_231501_cov_405.541759_181802_183490, NODE_3_length_224018_cov_390.624977_219546_221111